One subsystem of Escherichia_16 (cgj-tang/MAMBO_MCMC_run), a genome-scale metabolic model of Escherichia coli 83972: 16 reactions and 17 genes.
The model file names no subsystems; reactions are grouped by the subsystem or pathway that their identifiers have in BiGG, VMH, KEGG or MetaCyc, so a group may be only a fragment of its pathway.

1. L-Tyrosine:2-oxoglutarate aminotransferase, EC 2.6.1.1, 2.6.1.5, 2.6.1.57
   2-Oxoglutarate + L-Tyrosine <-> L-Glutamate + p-hydroxyphenylpyruvate  (cytosol_0)
   Genes: (fig|525281.3.peg.2024) or (fig|525281.3.peg.1837) or (unknown gene and (fig|525281.3.peg.3818))

2. chorismate pyruvate-lyase (4-hydroxybenzoate-forming), EC 4.1.3.40
   Chorismate -> Pyruvate + 4-Hydroxybenzoate  (cytosol_0)
   Genes: fig|525281.3.peg.1859

3. solanesyl-diphosphate:4-hydroxybenzoate nonaprenyltransferase, EC 2.5.1.39
   4-Hydroxybenzoate + Solanesyl diphosphate <-> PPi + H+ + Nonaprenyl-4-hydroxybenzoate  (cytosol_0)
   Genes: fig|525281.3.peg.1858

4. all trans octaprenyl diphosphate 4 hydroxybenzoate 3 octaprenyltransferase, EC 2.5.1.-, 2.5.1.39
   4-Hydroxybenzoate + Farnesylfarnesylgeraniol -> PPi + H+ + 3-Octaprenyl-4-hydroxybenzoate  (cytosol_0)
   Genes: fig|525281.3.peg.1858

5. 3 octaprenyl 4 hydroxybenzoate carboxy lyase, EC 4.1.1.-
   H+ + 3-Octaprenyl-4-hydroxybenzoate -> CO2 + 2-Octaprenylphenol  (cytosol_0)
   Genes: (fig|525281.3.peg.4816) or (fig|525281.3.peg.4119)

6. rxn03394, EC 1.14.13.-
   NADPH + O2 + H+ + 2-Octaprenylphenol -> H2O + NADP + 2-Octaprenyl-6-hydroxyphenol  (cytosol_0)
   Genes: fig|525281.3.peg.4822

7. S adenosyl L methionine 3 all trans octaprenylbenzene 1 2 diol 2 O methyltransferase, EC 2.1.1.222
   S-Adenosyl-L-methionine + 2-Octaprenyl-6-hydroxyphenol <-> S-Adenosyl-homocysteine + H+ + 2-Octaprenyl-6-methoxyphenol  (cytosol_0)
   Genes: fig|525281.3.peg.4040

8. 3-demethylubiquinone-9 3-o-methyltransferase, EC 2.1.1.64
   S-Adenosyl-L-methionine + 2-Octaprenyl-3-methyl-5-hydroxy-6-methoxy-1,4-benzoquinone <-> S-Adenosyl-homocysteine + H+ + Ubiquinone-8  (cytosol_0)
   Genes: fig|525281.3.peg.4040

9. Chorismate hydroxymutase, EC 5.4.4.2, 5.4.99.6
   Chorismate <-> Isochorismate  (cytosol_0)
   Genes: (fig|525281.3.peg.4076) or (fig|525281.3.peg.2344) or (fig|525281.3.peg.4076) or (fig|525281.3.peg.4076)

10. 2 succinyl 5 enolpyruvyl 6 hydroxy 3 cyclohexene 1 carboxylate synthase, EC 2.2.1.9
   2-Oxoglutarate + H+ + Isochorismate -> CO2 + 2-Succinyl-5-enolpyruvyl-6-hydroxy-3-cyclohexene-1-carboxylate  (cytosol_0)
   Genes: fig|525281.3.peg.4075

11. 2-succinyl-6-hydroxy-2,4-cyclohexadiene-1-carboxylate synthase, EC 4.2.99.20
   2-Succinyl-5-enolpyruvyl-6-hydroxy-3-cyclohexene-1-carboxylate -> Pyruvate + SHCHC  (cytosol_0)
   Genes: fig|525281.3.peg.4074

12. 1R 6R 6 hydroxy 2 succinylcyclohexa 2 4 diene 1 carboxylate hydrolyase 2 succinylbenzoate forming, EC 4.2.1.113
   SHCHC -> H2O + Succinylbenzoate  (cytosol_0)
   Genes: fig|525281.3.peg.4072

13. O-Succinylbenzoate:CoA ligase (AMP-forming), EC 6.2.1.26
   ATP + CoA + Succinylbenzoate -> PPi + AMP + H+ + Succinylbenzoyl-CoA  (cytosol_0)
   Genes: fig|525281.3.peg.4071

14. 4 2 carboxyphenyl 4 oxobutanoyl CoA dehydratase cyclizing, EC 4.1.3.36
   H+ + Succinylbenzoyl-CoA -> H2O + 1,4-Dihydroxy-2-naphthoyl-CoA  (cytosol_0)
   Genes: fig|525281.3.peg.4073

15. rxn03397_c0, EC 2.1.1.201
   S-Adenosyl-L-methionine + 2-Octaprenyl-6-methoxy-1,4-benzoquinone -> S-Adenosyl-homocysteine + H+ + 2-Octaprenyl-3-methyl-6-methoxy-1,4-benzoquinone  (cytosol_0)
   Genes: unknown gene

16. 2 Octaprenyl 3 methyl 6 methoxy 1 4 benzoquinone NADPH2 oxygen oxidoreductase, EC 1.14.13.-
   NADPH + O2 + H+ + 2-Octaprenyl-3-methyl-6-methoxy-1,4-benzoquinone -> H2O + NADP + 2-Octaprenyl-3-methyl-5-hydroxy-6-methoxy-1,4-benzoquinone  (cytosol_0)
   Genes: fig|525281.3.peg.2280

Subsystem: Ubiquinone and other terpenoid-quinone biosynthesis